AGORA2 Bifidobacterium breve NCFB 2258: Cell wall biosynthesis
Organism: Bifidobacterium breve NCFB 2258
48 reactions and 15 genes.

- N-Acetyl-beta-D-mannosaminyl-1,4-N-acetyl-D- glucosaminyldiphosphoundecaprenol + 45 CDPglycerol <-> 45 CMP + 45 H+ + Prenol-45n teichoic acid in the cytosol. CDP-glycerol polyglycerophosphate glycerophosphotransferase, no gene assigned.
- 45 D-alanine + 45 ATP + Prenol-45n teichoic acid -> 45 AMP + 45 H2O + 45 Diphosphate + Prenol-45n teichoic acid-alanine substituted in the cytosol. D-alanine-polyphosphoribitol ligase, no gene assigned.
- Peptidoglycan polymer (n-1 subunits) + Prenol-45n teichoic acid-alanine substituted <-> glycerol teichoic acid (n=45), linked, D-ala substituted + Undecaprenyl phosphate in the cytosol. Teichoic acid D-alanine substituted export, encoded by unknown gene and B2258_RS09145.
- UDP-N-acetyl-alpha-D-glucosamine(2-) + Undecaprenyl phosphate -> UMP + Undecaprenyl diphospho N-acetyl-glucosamine in the cytosol. UDP-N-acetylglucosamine:undecaprenylphosphate N-acetylglucosamine -1-phosphate transferase (EC 2.7.8.33), encoded by B2258_RS07280.
- H2O + 30 UDP-N-acetyl-D-galactosamine(2-) + 30 UDPglucose <-> minor teichoic acid (acetylgalactosamine glucose phosphate, n=30) + 30 UDP + 30 UMP in the cytosol. Minor teichoic acid synthesis (n=30), no gene assigned.
- UDP-N-acetylmuramoyl-L-alanyl-gamma-D-glutamyl-L-lysyl-D-alanyl-D-alanine + Undecaprenyl phosphate -> Undecaprenyl-diphospho-N-acetylmuramoyl-L-alanyl-gamma-D-glutamyl-L-lysyl-D-alanyl-D-alanine + UMP in the cytosol. phospho-N-acetylmuramoyl-pentapeptide-transferase (gamma-glutamate) (EC 2.7.8.13), encoded by B2258_RS06190.
- Undecaprenyl-diphospho-N-acetylmuramoyl-L-alanyl-gamma-D-glutamyl-L-lysyl-D-alanyl-D-alanine + UDP-N-acetyl-alpha-D-glucosamine(2-) -> H+ + Undecaprenyl-diphospho-N-acetylmuramoyl-(N-acetylglucosamine)-L-alanyl-gamma-D-glutamyl-L-lysyl-D-alanyl-D-alanine + UDP in the cytosol. UDP-N-acetylglucosamine-N-acetylmuramyl-(pentapeptide)pyrophosphoryl-undecaprenol N-acetylglucosamine transferase (EC 2.4.1.227), encoded by B2258_RS06175.
- ATP + Ammonium + Undecaprenyl-diphospho-N-acetylmuramoyl-(N-acetylglucosamine)-L-alanyl-gamma-D-glutamyl-L-lysyl-D-alanyl-D-alanine -> ADP + H+ + phosphate + Undecaprenyl-diphospho-N-acetylmuramoyl-(N-acetylglucosamine)-L-alanyl-D-isoglutaminyl-L-lysyl-D-alanyl-D-alanine in the cytosol. glutamine synthetase (uaaGgla) (EC 6.3.1.2), encoded by B2258_RS06280 or B2258_RS03195.
- Undecaprenyl phosphate + UDP-N-acetylmuramoyl-L-alanyl-D-glutamyl-meso-2,6-diaminopimeloyl-D-alanyl-D-alanine -> Undecaprenyl-diphospho-N-acetylmuramoyl-L-alanyl-D-glutamyl-meso-2,6-diaminopimeloyl-D-alanyl-D-alanine + UMP in the cytosol. phospho-N-acetylmuramoyl-pentapeptide-transferase (meso-2,6-diaminopimelate) (EC 2.7.8.13), encoded by B2258_RS06190.
- UDP-N-acetyl-alpha-D-glucosamine(2-) + Undecaprenyl-diphospho-N-acetylmuramoyl-L-alanyl-D-glutamyl-meso-2,6-diaminopimeloyl-D-alanyl-D-alanine -> H+ + Undecaprenyl-diphospho-N-acetylmuramoyl-(N-acetylglucosamine)-L-ala-D-glu-meso-2,6-diaminopimeloyl-D-ala-D-ala + UDP in the cytosol. UDP-N-acetylglucosamine-N-acetylmuramyl-(pentapeptide)pyrophosphoryl-undecaprenol N-acetylglucosamine transferase (EC 2.4.1.227), encoded by B2258_RS06175.
- ATP + Ammonium + Undecaprenyl-diphospho-N-acetylmuramoyl-(N-acetylglucosamine)-L-ala-D-glu-meso-2,6-diaminopimeloyl-D-ala-D-ala -> ADP + H+ + phosphate + Undecaprenyl-diphospho-N-acetylmuramoyl-(N-acetylglucosamine)-L-alanyl-D-glutaminyl-meso-2,6-diaminopimeloyl-D-alanyl-D-alanine in the cytosol. glutamine synthetase (uaagmda) (EC 6.3.1.2), encoded by B2258_RS06280 or B2258_RS03195.
- Peptidoglycan polymer (n-1 subunits) + H+ + Undecaprenyl-diphospho-N-acetylmuramoyl-(N-acetylglucosamine)-L-ala-D-glu-meso-2,6-diaminopimeloyl-D-ala-D-ala -> Peptidoglycan polymer (n subunits) + CO2 + Undecaprenyl diphosphate in the cytosol. Peptidoglycan subunit synthesis, encoded by B2258_RS00755.
- H2O + Undecaprenyl diphosphate -> H+ + phosphate + Undecaprenyl phosphate in the cytosol. undecaprenyl-diphosphatase (EC 3.6.1.27), encoded by B2258_RS04875.
- Peptidoglycan polymer (n-1 subunits) + Prenol-45n teichoic acid-glucose substituted <-> glycerol teichoic acid (n=45), linked, glucose substituted + Undecaprenyl phosphate in the cytosol. Teichoic acid glucose substituted export, encoded by B2258_RS09145 and unknown gene.
- Peptidoglycan polymer (n-1 subunits) + Prenol-45n teichoic acid <-> glycerol teichoic acid (n=45), linked, unsubstituted + Undecaprenyl phosphate in the cytosol. Teichoic acid unsubstituted export, encoded by unknown gene and B2258_RS09145.
- Prenol-45n teichoic acid + 45 UDPglucose <-> 45 H+ + Prenol-45n teichoic acid-glucose substituted + 45 UDP in the cytosol. Polyglycerol-phosphate alpha-glucosyltransferase, no gene assigned.
- Acetyl-CoA + D-Glucosamine 1-phosphate -> N-Acetyl-D-glucosamine 1-phosphate + CoA + H+ in the cytosol. glucosamine-1-phosphate N-acetyltransferase (EC 2.3.1.157), encoded by B2258_RS03765 and B2258_RS03765.
- ATP + Ammonium + Undecaprenyl-diphospho-N-acetylmuramoyl-(N-acetylglucosamine)-L-alanyl-D-glutamyl-L-lysyl-D-alanyl-D-alanine -> ADP + H+ + phosphate + Undecaprenyl-diphospho-N-acetylmuramoyl-(N-acetylglucosamine)-L-alanyl-D-glutaminyl-L-lysyl-D-alanyl-D-alanine in the cytosol. glutamine synthetase (uaaAgld) (EC 6.3.1.2), encoded by B2258_RS06280 or B2258_RS03195.
- 1,2-Diisoheptadecanoyl-sn-glycerol + UDPglucose <-> H+ + Monoglucosyl-1,2 diisoheptadecanoylglycerol + UDP in the cytosol. isoheptadecanoyl-UDP-glucosyltransferase (monoglucosyl), no gene assigned.
- Monoglucosyl-1,2 diisoheptadecanoylglycerol + UDPglucose <-> Diglucosyl-1,2 diisoheptadecanoylglycerol + H+ + UDP in the cytosol. isoheptadecanoyl-UDP-glucosyltransferase (diglucosyl), no gene assigned.
- 24 CDPglycerol + Diglucosyl-1,2 diisoheptadecanoylglycerol <-> 24 CMP + 24 H+ + Isoheptadecanoyllipoteichoic acid (n=24), linked, unsubstituted in the cytosol. isoheptadecanoyl-lipoteichoic acid synthesis (n=24), linked, unsubstituted (EC 2.7.8.12), no gene assigned.
- Isoheptadecanoyllipoteichoic acid (n=24), linked, unsubstituted + 24 UDPglucose <-> 24 H+ + Isoheptadecanoyllipoteichoic acid (n=24), linked, glucose substituted + 24 UDP in the cytosol. Isoheptadecanoyl-lipoteichoic acid synthesis n=24 linked glucose substituted, no gene assigned.
- 24 D-alanine + 24 ATP + Isoheptadecanoyllipoteichoic acid (n=24), linked, unsubstituted -> 24 AMP + 24 H2O + Isoheptadecanoyllipoteichoic acid (n=24), linked, D-alanine substituted + 24 Diphosphate in the cytosol. Isoheptadecanoyl-lipoteichoic acid synthesis n=24 unlinked D-alanine substituted, no gene assigned.
- Isoheptadecanoyllipoteichoic acid (n=24), linked, unsubstituted + 24 UDP-N-acetyl-alpha-D-glucosamine(2-) <-> 24 H+ + Isoheptadecanoyllipoteichoic acid (n=24), linked, N-acetyl-D-glucosamine + 24 UDP in the cytosol. isoheptadecanoyl-lipoteichoic acid synthesis (n=24), linked, N-acetylglucosamine substituted (EC 2.7.8.-), encoded by B2258_RS07280.
- D-Glucosamine 1-phosphate <-> D-Glucosamine 6-phosphate in the cytosol. phosphoglucosamine mutase (EC 5.4.2.10), encoded by B2258_RS02315.
- 1,2-Diacyl-sn-glycerol (dioctadecanoyl, n-C18:0) + UDPglucose -> H+ + Monoglucosyl-1,2 distearoylglycerol + UDP in the cytosol. Stearoyl-UDP-glucosyltransferase monoglucosyl, no gene assigned.
- Monoglucosyl-1,2 distearoylglycerol + UDPglucose -> Diglucosyl-1,2 distearoylglycerol + H+ + UDP in the cytosol. Stearoyl-UDP-glucosyltransferase diglucosyl, no gene assigned.
- 24 CDPglycerol + Diglucosyl-1,2 distearoylglycerol <-> 24 CMP + 24 H+ + Stearoyllipoteichoic acid (n=24), linked, unsubstituted in the cytosol. stearoyl-lipoteichoic acid synthesis (n=24), linked, unsubstituted (EC 2.7.8.12), no gene assigned.
- Stearoyllipoteichoic acid (n=24), linked, unsubstituted + 24 UDPglucose <-> 24 H+ + Stearoyllipoteichoic acid (n=24), linked, glucose substituted + 24 UDP in the cytosol. Stearoyl-lipoteichoic acsd synthesis n=24 linked glucose substituted, no gene assigned.
- 24 D-alanine + 24 ATP + Stearoyllipoteichoic acid (n=24), linked, unsubstituted -> 24 AMP + 24 H2O + 24 Diphosphate + Stearoyllipoteichoic acid (n=24), linked, D-alanine substituted in the cytosol. Stearoyl-lipoteichoic acid synthesis n=24 unlinked D-alanine substituted, no gene assigned.
- Stearoyllipoteichoic acid (n=24), linked, unsubstituted + 24 UDP-N-acetyl-alpha-D-glucosamine(2-) <-> 24 H+ + Stearoyllipoteichoic acid (n=24), linked, N-acetyl-D-glucosamine + 24 UDP in the cytosol. stearoyl-lipoteichoic acid synthesis (n=24), linked, N-acetylglucosamine substituted (EC 2.7.8.-), encoded by B2258_RS07280.
- dTDP-4-dehydro-6-deoxy-alpha-D-glucose(2-) -> dTDP-4-dehydro-6-deoxy-L-mannose(2-) in the cytosol. DTDP-4-Dehydrorhamnose 3, 5-Epimerase (EC 5.1.3.13), encoded by B2258_RS09160.
- 24 CDPglycerol + Diglucosyl-1,2 dianteisoheptadecanoylglycerol <-> Anteisoheptadecanoyllipoteichoic acid (n=24), linked, unsubstituted + 24 CMP + 24 H+ in the cytosol. anteisoheptadecanoyl-lipoteichoic acid synthesis (n=24), linked, unsubstituted (EC 2.7.8.12), no gene assigned.
- Anteisoheptadecanoyllipoteichoic acid (n=24), linked, unsubstituted + 24 UDPglucose <-> Anteisoheptadecanoyllipoteichoic acid (n=24), linked, glucose substituted + 24 H+ + 24 UDP in the cytosol. Anteisoheptadecanoyl-lipoteichoic acid synthesis n=24 linked glucose substituted, no gene assigned.
- Anteisoheptadecanoyllipoteichoic acid (n=24), linked, unsubstituted + 24 D-alanine + 24 ATP -> Anteisoheptadecanoyllipoteichoic acid (n=24), linked, D-alanine substituted + 24 AMP + 24 H2O + 24 Diphosphate in the cytosol. Anteisoheptadecanoyl-lipoteichoic acid synthesis n=24 unlinked D-alanine substituted, no gene assigned.
- Anteisoheptadecanoyllipoteichoic acid (n=24), linked, unsubstituted + 24 UDP-N-acetyl-alpha-D-glucosamine(2-) <-> Anteisoheptadecanoyllipoteichoic acid (n=24), linked, N-acetyl-D-glucosamine + 24 H+ + 24 UDP in the cytosol. anteisoheptadecanoyl-lipoteichoic acid synthesis (n=24), linked, N-acetylglucosamine substituted (EC 2.7.8.-), encoded by B2258_RS07280.
- Myristoyllipoteichoic acid (n=24), linked, unsubstituted + 24 UDP-N-acetyl-alpha-D-glucosamine(2-) <-> 24 H+ + Myristoyllipoteichoic acid (n=24), linked, N-acetyl-D-glucosamine + 24 UDP in the cytosol. myristoyl-lipoteichoic acid synthesis (n=24), linked, N-acetylglucosamine substituted (EC 2.7.8.-), encoded by B2258_RS07280.
- Palmitoyllipoteichoic acid (n=24), linked, unsubstituted + 24 UDP-N-acetyl-alpha-D-glucosamine(2-) <-> 24 H+ + Palmitoyllipoteichoic acid (n=24), linked, N-acetyl-D-glucosamine + 24 UDP in the cytosol. palmitoyl-lipoteichoic acid synthesis (n=24), linked, N-acetylglucosamine substituted (EC 2.7.8.-), encoded by B2258_RS07280.
- Anteisopentadecanoyllipoteichoic acid (n=24), linked, unsubstituted + 24 UDP-N-acetyl-alpha-D-glucosamine(2-) <-> Anteisopentadecanoyllipoteichoic acid (n=24), linked, N-acetyl-D-glucosamine + 24 H+ + 24 UDP in the cytosol. anteisopentadecanoyl-lipoteichoic acid synthesis (n=24), linked, N-acetylglucosamine substituted (EC 2.7.8.-), encoded by B2258_RS07280.
- Isotetradecanoyllipoteichoic acid (n=24), linked, unsubstituted + 24 UDP-N-acetyl-alpha-D-glucosamine(2-) <-> 24 H+ + Isotetradecanoyllipoteichoic acid (n=24), linked, N-acetyl-D-glucosamine + 24 UDP in the cytosol. isotetradecanoyl-lipoteichoic acid synthesis (n=24), linked, N-acetylglucosamine substituted (EC 2.7.8.-), encoded by B2258_RS07280.
- Isopentadecanoyllipoteichoic acid (n=24), linked, unsubstituted + 24 UDP-N-acetyl-alpha-D-glucosamine(2-) <-> 24 H+ + Isopentadecanoyllipoteichoic acid (n=24), linked, N-acetyl-D-glucosamine + 24 UDP in the cytosol. isopentadecanoyl-lipoteichoic acid synthesis (n=24), linked, N-acetylglucosamine substituted (EC 2.7.8.-), encoded by B2258_RS07280.
- Isohexadecanoyllipoteichoic acid (n=24), linked, unsubstituted + 24 UDP-N-acetyl-alpha-D-glucosamine(2-) <-> 24 H+ + Isohexadecanoyllipoteichoic acid (n=24), linked, N-acetyl-D-glucosamine + 24 UDP in the cytosol. isohexadecanoyl-lipoteichoic acid synthesis (n=24), linked, N-acetylglucosamine substituted (EC 2.7.8.-), encoded by B2258_RS07280.
- H+ + NADPH + UDP-N-acetyl-3-O-(1-carboxyvinyl)-D-glucosamine -> NADP+ + UDP-N-acetylmuramate in the cytosol. UDP-N-acetylenolpyruvoylglucosamine reductase (EC 1.1.1.158), encoded by B2258_RS08435.
- L-alanine + ATP + UDP-N-acetylmuramate -> ADP + H+ + phosphate + UDP-N-acetylmuramoyl-L-alanine in the cytosol. UDP-N-acetylmuramoyl-L-alanine synthetase (EC 6.3.2.8), encoded by B2258_RS06170.
- ATP + D-Glutamate + UDP-N-acetylmuramoyl-L-alanine -> ADP + H+ + phosphate + UDP-N-acetylmuramoyl-L-alanyl-D-glutamate in the cytosol. UDP-N-acetylmuramoyl-L-alanyl-D-glutamate synthetase (EC 6.3.2.9), encoded by B2258_RS06185.
- meso-2,6-Diaminoheptanedioate + ATP + UDP-N-acetylmuramoyl-L-alanyl-D-glutamate -> ADP + H+ + phosphate + UDP-N-acetylmuramoyl-L-alanyl-D-gamma-glutamyl-meso-2,6-diaminopimelate in the cytosol. UDP-N-acetylmuramoyl-L-alanyl-D-glutamyl-meso-2,6-diaminopimelate synthetase (EC 6.3.2.13), encoded by B2258_RS06200.
- D-Alanyl-D-alanine + ATP + UDP-N-acetylmuramoyl-L-alanyl-D-gamma-glutamyl-meso-2,6-diaminopimelate -> ADP + H+ + phosphate + UDP-N-acetylmuramoyl-L-alanyl-D-glutamyl-meso-2,6-diaminopimeloyl-D-alanyl-D-alanine in the cytosol. UDP-N-acetylmuramoyl-L-alanyl-D-glutamyl-meso-2,6-diaminopimeloyl-D-alanyl-D-alanine synthetase (EC 6.3.2.15), no gene assigned.
- Farnesyl diphosphate + 8 Isopentenyl diphosphate -> 8 Diphosphate + Undecaprenyl diphosphate in the cytosol. Undecaprenyl diphosphate synthase (EC 2.5.1.31), no gene assigned.